Lreu_lpuph (Lactobacillus_reuteri_MM41A_GEM): Alternate Carbon Metabolism
Organism: Limosilactobacillus reuteri
51 reactions and 92 genes.
The model file names no subsystems; reactions are grouped by the subsystem or pathway that their identifiers have in BiGG, VMH, KEGG or MetaCyc, so a group may be only a fragment of its pathway.

- Adenosine + H2O → Adenine + D-Ribose in the cytosol. Adenosine hydrolase (EC 3.2.2.1, 3.2.2.7, 3.2.2.8), encoded by ECQ_RS0103525 or lp_2825_missing or ECQ_RS0103215.
- ATP + D-Ribose → ADP + H+ + Alpha-D-Ribose 5-phosphate in the cytosol. Ribokinase (EC 2.7.1.15), encoded by (ECQ_RS0107815 or (lp_3660_missing or lp_0500_missing or ECQ_RS0107415)) or (LAR_RS00830_missing or ECQ_RS0107815).
- Alpha-D-Ribose 1-phosphate ⇌ Alpha-D-Ribose 5-phosphate in the cytosol. Phosphopentomutase (EC 5.4.2.-, 5.4.2.2, 5.4.2.7), encoded by ECQ_RS0103165 or ECQ_RS0100710.
- H2O + Alpha-D-Ribose 5-phosphate → Phosphate + D-Ribose in the cytosol. Ribose 5-phosphate phosphatase, encoded by b2293_missing or b2690_missing or ECQ_RS0101005 or ECQ_RS0100915 or ECQ_RS0110210.
- D-Glyceraldehyde + H+ + NADH ⇌ Glycerol + NAD+ in the cytosol. Alcohol dehydrogenase (glycerol) (EC 1.1.1.21, 1.1.1.72), encoded by ((ECQ_RS0106390 or (ECQ_RS0102725 or ECQ_RS0105965)) or (lp_2873_missing or ECQ_RS0106390)) or (ECQ_RS0103730 or ECQ_RS0106390).
- Glycerol + NAD+ → Dihydroxyacetone + H+ + NADH in the cytosol. Glycerol dehydrogenase (EC 1.1.1.6), encoded by ECQ_RS0106500.
- Dihydroxyacetone + Phosphoenolpyruvate → Dihydroxyacetone phosphate + Pyruvate in the cytosol. Dihydroxyacetone phosphotransferase (EC 2.7.1.121), encoded by ((ECQ_RS0110185 and LLMG_RS01350_missing and LLMG_RS01335_missing and LLMG_RS01355_missing and ECQ_RS0110180) or (b2415_missing and b1198_missing and b1200_missing and ECQ_RS0110180 and b1199_missing)) or (((lp_0166_missing and lp_0169_missing) and lp_0170_missing and ECQ_RS0110185 and ECQ_RS0108130) or ((lp_0168_missing and lp_0169_missing) and lp_0170_missing and ECQ_RS0110185 and ECQ_RS0108130)).
- Dihydroxyacetone phosphate + H2O → Dihydroxyacetone + Phosphate in the cytosol. Alkaline phosphatase (EC 3.1.3.-, 3.1.3.1, 3.1.3.2), encoded by ECQ_RS0101460 or ECQ_RS0106495.
- Glycerol 3-phosphate + NADP+ ⇌ Dihydroxyacetone phosphate + H+ + NADPH in the cytosol. Glycerol-3-phosphate dehydrogenase (NADP) (EC 1.1.1.94), encoded by ECQ_RS0103715.
- D-Tagatose 1,6-biphosphate ⇌ Dihydroxyacetone phosphate + Glyceraldehyde 3-phosphate in the cytosol. Tagatose-bisphosphate aldolase (EC 4.1.2.40), encoded by (b3132_missing and ECQ_RS0110445) or (b2095_missing and b2096_missing).
- ATP + Glycerol → ADP + Glycerol 3-phosphate + H+ in the cytosol. Glycerol kinase (EC 2.7.1.30), encoded by (LLMG_RS05335_missing or ECQ_RS0100545) or (lp_0834_missing or ECQ_RS0100545).
- Glycerol 3-phosphate + H2O → Glycerol + Phosphate in the cytosol. Glycerol-3-phosphatase (EC 3.1.3.21), encoded by ECQ_RS0101005 or ECQ_RS0100915.
- L-Arabinose ⇌ L-Ribulose in the cytosol. L-arabinose isomerase (EC 5.3.1.4, 5.3.1.5), encoded by ECQ_RS0110060.
- ATP + L-Ribulose → ADP + H+ + L-Ribulose 5-phosphate in the cytosol. L-ribulokinase (L-ribulose) (EC 2.7.1.16), encoded by ECQ_RS0110070.
- L-Ribulose 5-phosphate ⇌ D-Xylulose 5-phosphate in the cytosol. L-ribulose-phosphate 4-epimerase (EC 5.1.3.4), encoded by b4198_missing or ECQ_RS0110065 or b3583_missing.
- Cytidine + H2O → Cytosine + D-Ribose in the cytosol. Cytidine hydrolase (EC 3.2.2.3, 3.2.2.8), encoded by ECQ_RS0104340 or b2162_missing or ECQ_RS0103215.
- 2,5-diketo-D-gluconate + H+ + NADPH → 2-Dehydro-L-gulonate + NADP+ in the cytosol. 2,5-diketo-D-gluconate reductase, encoded by (ECQ_RS0101400 or b0207_missing) or (ECQ_RS0109465 or ECQ_RS0101400 or ECQ_RS0110050 or ECQ_RS0100145).
- 2,5-diketo-D-gluconate + H+ + NADH → 5-Dehydro-D-gluconate + NAD+ in the cytosol. 2,5-diketo-D-gluconate reductase (NADH), encoded by ECQ_RS0109465 or ECQ_RS0101400 or ECQ_RS0110050 or ECQ_RS0100145.
- 2,5-diketo-D-gluconate + H+ + NADPH → 5-Dehydro-D-gluconate + NADP+ in the cytosol. 2,5-diketo-D-gluconate reductase (NADPH) (EC 1.1.1.-, 1.1.1.215), encoded by ECQ_RS0109465 or ECQ_RS0101400 or ECQ_RS0110050 or ECQ_RS0100145.
- ATP + Deoxyribose → 2-Deoxy-D-ribose 5-phosphate + ADP + H+ in the cytosol. Deoxyribokinase (EC 2.7.1.15), encoded by (ECQ_RS0107815 or (lp_0500_missing or ECQ_RS0107415 or lp_3660_missing)) or (LAR_RS00830_missing or ECQ_RS0107815).
- 2-Deoxy-D-ribose 5-phosphate → Acetaldehyde + Glyceraldehyde 3-phosphate in the cytosol. Deoxyribose-phosphate aldolase (EC 4.1.2.4), encoded by ECQ_RS0103170.
- Acetaldehyde + H2O + NAD+ → Acetate + 2 H+ + NADH in the cytosol. aldehyde dehydrogenase (acetaldehyde, NAD) (EC 1.2.1.3, 1.2.1.5), encoded by ECQ_RS0105965.
- 2-Deoxy-D-ribose 1-phosphate ⇌ 2-Deoxy-D-ribose 5-phosphate in the cytosol. Phosphopentomutase 2 (deoxyribose) (EC 5.4.2.7), encoded by ECQ_RS0103165 or ECQ_RS0100710.
- D-Erythrose 4-phosphate + H2O → D-erythrose + Phosphate in the cytosol. Erythrose-4-phosphate phosphatase, encoded by b3826_missing or b2293_missing or ECQ_RS0101005 or b2690_missing or b1727_missing.
- D-Fructose 1-phosphate + H2O → D-Fructose + Phosphate in the cytosol. D-fructose 1-phosphate phosphatase, encoded by ECQ_RS0101005 or b2690_missing or b2293_missing or ECQ_RS0110210.
- ATP + D-Fructose → ADP + D-Fructose 6-phosphate + H+ in the cytosol. Hexokinase (D-fructose:ATP) (EC 2.7.1.1, 2.7.1.4), encoded by ECQ_RS0105665.
- D-Fructose 6-phosphate + H2O → D-Fructose + Phosphate in the cytosol. D-fructose 6-phosphate phosphatase, encoded by b2293_missing or ECQ_RS0110210 or ECQ_RS0101005 or b2690_missing or b3826_missing.
- D-Mannitol 1-phosphate + NAD+ ⇌ D-Fructose 6-phosphate + H+ + NADH in the cytosol. mannitol-1-phosphate 5-dehydrogenase (EC 1.1.1.17), encoded by ECQ_RS0101280.
- Glycerol 2-phosphate + H2O → Glycerol + Phosphate in the cytosol. Glycerol-2-phosphate phosphatase (EC 3.1.3.19), encoded by ECQ_RS0108990.
- D-Glucosamine 6-phosphate + H2O → D-Fructose 6-phosphate + Ammonium in the cytosol. Glucosamine-6-phosphate deaminase (EC 3.5.99.6), encoded by ECQ_RS0100025.
- H2O [cytosol] + Melibiose [default] → D-Galactose [cytosol] + D-Glucose [cytosol]. a galactosidase melibiose (EC 3.2.1.22), encoded by ECQ_RS0105675.
- ATP + D-Galactose ⇌ ADP + Alpha-D-Galactose 1-phosphate + H+ in the cytosol. Galactokinase (EC 2.7.1.6), encoded by ECQ_RS0101445.
- Acetyl-CoA + D-Glucose ⇌ 6-Acetyl-D-glucose + CoA in the cytosol. D-glucose O-acetyltransferase (EC 2.3.1.79), encoded by ECQ_RS0110055.
- Phosphate + Trehalose ⇌ Beta D Glucose 1 phosphate + D-Glucose in the cytosol. maltose phosphorylase, encoded by ECQ_RS0106600.
- Gamma-glutamyl-gamma aminobutyric acid + H2O → 4-Aminobutanoate + L-Glutamate in the cytosol. Gamma-glutamyl-gamma-aminobutyric acid hydrolase (EC 3.5.1.94), encoded by ECQ_RS0106560.
- ATP + D Gluconate → 6-Phospho-D-gluconate + ADP + H+ in the cytosol. Gluconokinase (EC 2.7.1.12), encoded by ECQ_RS0104430.
- H2O + Lactose → D-Galactose + D-Glucose in the cytosol. B-galactosidase (EC 3.2.1.108, 3.2.1.23), encoded by (ECQ_RS0101680 and ECQ_RS0101675) or (ECQ_RS0101675 or ECQ_RS0107160).
- Acetyl-CoA + Maltose ⇌ Acetyl-maltose + CoA in the cytosol. Maltose O-acetyltransferase (EC 2.3.1.79), encoded by lp_2550_missing or lp_2878_missing or ECQ_RS0110055.
- 2-Phosphoglycolate + H2O → Glycolate + Phosphate in the cytosol. phosphoglycolate phosphatase (EC 3.1.3.18), encoded by ECQ_RS0107250.
- D-Glucose 1-phosphate ⇌ D-Glucose 6-phosphate in the cytosol. Phosphoglucomutase (EC 5.4.2.2, 5.4.2.5, 5.4.2.8), encoded by (ECQ_RS0107840 or (b0688_missing or b2690_missing or ECQ_RS0106595)) or ECQ_RS0103670.
- D-Mannose 1-phosphate [default] ⇌ D-Mannose 6-phosphate [cytosol]. phosphomannomutase (EC 5.4.2.8), encoded by ECQ_RS0103670.
- H2O + D-Mannose 6-phosphate → D-Mannose + Phosphate in the cytosol. Mannose 6-phosphate phosphatase, encoded by ECQ_RS0110210 or ECQ_RS0101005 or b1727_missing or b3826_missing.
- Phosphate + Propanoyl-CoA → CoA + Propanoyl phosphate in the cytosol. Phosphate acetyltransferase (EC 2.3.1.222, 2.3.1.8), encoded by ECQ_RS0107785.
- H2O [cytosol] + Sucrose [default] → D-Fructose [cytosol] + D-Glucose [cytosol]. alpha-glucoside glucohydrolase (EC 2.4.1.10, 2.4.1.4, 2.4.1.9), encoded by ECQ_RS0103270.
- H2O + Alpha,alpha'-Trehalose 6-phosphate → D-Glucose 6-phosphate + D-Glucose in the cytosol. Trehalose-6-phosphate hydrolase (EC 3.2.1.122, 3.2.1.93), encoded by ECQ_RS0107730.
- UDPglucose ⇌ UDPgalactose in the cytosol. UDPglucose 4-epimerase (EC 5.1.3.2), encoded by ECQ_RS0106055 or lp_1200_missing or lp_2105_missing or lp_3481_missing.
- NAD+ + (-)-Ureidoglycolate → H+ + NADH + Oxalureate in the cytosol. Ureidoglycolate dehydrogenase (EC 1.1.1.154, 1.1.1.350), encoded by ECQ_RS0109600.
- H2O + Uridine → D-Ribose + Uracil in the cytosol. Uridine hydrolase (EC 3.2.2.3), encoded by ECQ_RS0104340 or b2162_missing or ECQ_RS0103215.
- ATP + D-Xylulose → ADP + H+ + D-Xylulose 5-phosphate in the cytosol. Xylulokinase (EC 2.7.1.17), encoded by (b0063_missing or ECQ_RS0104430) or ECQ_RS0107910.
- Formyl-CoA(4-) + Oxalate ⇌ Formate + Oxalyl-CoA in the cytosol. Formyl-CoA Transferase (EC 2.8.3.16), encoded by ECQ_RS0109995.
- H+ + Oxalyl-CoA → CO2 + Formyl-CoA(4-) in the cytosol. Oxalyl-CoA decarboxylase (EC 4.1.1.8), encoded by ECQ_RS0110000.

Genes: ECQ_RS0103525, lp_2825_missing, ECQ_RS0103215, ECQ_RS0106390, ECQ_RS0102725, ECQ_RS0105965, lp_2873_missing, ECQ_RS0103730, ECQ_RS0101460, ECQ_RS0106495, ECQ_RS0110060, ECQ_RS0104340, b2162_missing, ECQ_RS0110185, LLMG_RS01350_missing, LLMG_RS01335_missing, LLMG_RS01355_missing, ECQ_RS0110180, b2415_missing, b1198_missing, b1200_missing, b1199_missing, lp_0166_missing, lp_0169_missing, lp_0170_missing, ECQ_RS0108130, lp_0168_missing, ECQ_RS0101400, b0207_missing, ECQ_RS0109465, ECQ_RS0110050, ECQ_RS0100145, ECQ_RS0107815, lp_0500_missing, ECQ_RS0107415, lp_3660_missing, LAR_RS00830_missing, ECQ_RS0103170, b3826_missing, b2293_missing, ECQ_RS0101005, b2690_missing, b1727_missing, ECQ_RS0110210, ECQ_RS0109995, ECQ_RS0108990, ECQ_RS0103715, ECQ_RS0100915, ECQ_RS0100025, ECQ_RS0101445, ECQ_RS0105675, ECQ_RS0106560, ECQ_RS0110055, ECQ_RS0106500, LLMG_RS05335_missing, ECQ_RS0100545, lp_0834_missing, ECQ_RS0104430, ECQ_RS0105665, ECQ_RS0101680, ECQ_RS0101675, ECQ_RS0107160, ECQ_RS0101280, lp_2550_missing, lp_2878_missing, ECQ_RS0110000, ECQ_RS0107250, ECQ_RS0107840, b0688_missing, ECQ_RS0106595, ECQ_RS0103670, ECQ_RS0103165, ECQ_RS0100710, ECQ_RS0107785, ECQ_RS0110070, b4198_missing, ECQ_RS0110065, b3583_missing, ECQ_RS0103270, b3132_missing, ECQ_RS0110445, b2095_missing, b2096_missing, ECQ_RS0107730, ECQ_RS0106600, ECQ_RS0106055, lp_1200_missing, lp_2105_missing, lp_3481_missing, ECQ_RS0109600, b0063_missing, ECQ_RS0107910